blankName (saracardoso/Metabolic_Models): Lysine metabolism
Organism: Homo sapiens
37 reactions and 46 genes.

reaction | equation | compartment | EC | gene rule | PMID
MAR04239 | 2-oxoadipate + CoA + NAD+ -> CO2 + glutaryl-CoA + NADH | mitochondria | 1.2.4.2 | DLD and OGDH and DLST | 10676873
MAR11513: Acyl Coenzyme A Dehydrogenase for Glutaryl Coenzyme A, Forming Trans-Delta-2-Glutaryl Coenzyme A | FAD + glutaryl-CoA -> FADH2 + Trans-Delta-2-Glutaryl Coenzyme A | mitochondria | - | - | 16573641, 18348873, 16111821
MAR11514: Acyl Coenzyme A Dehydrogenase for Glutaryl Coenzyme A, Forming 3-Hydroxy-Glutaryl Coenzyme A | H2O + Trans-Delta-2-Glutaryl Coenzyme A -> 3-Hydroxy-Glutaryl Coenzyme A | mitochondria | - | - | 16573641, 18348873, 16111821
MAR11515: Formation of 3-Hydroxy-Glutarate | H2O + 3-Hydroxy-Glutaryl Coenzyme A -> CoA + H+ + 3-Hydroxy-Glutarate | mitochondria | - | - | 16573641, 18348873, 16111821
MAR11520: Formation of Glutaconyl Coenzyme A | FAD + glutaryl-CoA -> FADH2 + Glutaconyl Coenzyme A | mitochondria | - | - | 16573641, 18348873, 16111821, 15922108 Closed in the default model.
MAR11521: Formation of Glutaconic Acid | H2O + Glutaconyl Coenzyme A -> CoA + H+ + Glutaconate | mitochondria | - | - | 16573641, 18348873, 16111821, 15922108 Closed in the default model.
MAR04596 | 2-oxoadipate + glutamate <-> AKG + L-2-aminoadipate | cytosol | 2.6.1.39 | AADAT | 8087205
MAR06979 | AKG + N6,N6,N6-trimethyl-L-lysine + O2 -> 3-hydroxy-N6,N6,N6-trimethyl-L-lysine + CO2 + succinate | cytosol | 1.14.11.8 | TMLHE | -
MAR06980 | 3-hydroxy-N6,N6,N6-trimethyl-L-lysine + H+ -> 4-trimethylammoniobutanal + glycine | cytosol | 2.1.2.1 | SHMT2 | -
MAR06981 | 4-trimethylammoniobutanal + H2O + NAD+ -> gamma-butyrobetaine + 2 H+ + NADH | cytosol | 1.2.1.47 | ALDH9A1 | -
MAR06982 | AKG + gamma-butyrobetaine + O2 -> CO2 + L-carnitine + succinate | cytosol | 1.4.11.1 | BBOX1 | - Closed in the default model.
MAR04599 | 2-oxoadipate + H+ + lipoamide -> CO2 + S-glutaryldihydrolipoamide | mitochondria | 1.2.4.2 | OGDH or DHTKD1 or OGDHL | 10676873 Closed in the default model.
MAR06415 | CoA + S-glutaryldihydrolipoamide -> dihydrolipoamide + glutaryl-CoA | mitochondria | 2.3.1.61 | DLST | 9620315 Closed in the default model.
MAR04740 | 1-piperideine-6-carboxylate + H+ + H2O -> 2-aminoadipate 6-semialdehyde | cytosol | 1.14.17.1 | - | 3443096, 3443096, 7759508, 7759508, 9763470, 3443096, 7759508, 3443096, 9763470, 7759508, 3443096, 9763470, 7759508, 9763470, 3443096, 9763470, 7759508, 3443096, 3443096, 9763470, 7759508, 9763470, 7759508, 3443096, 9763470, 7759508, 3443096, 9763470, 7759508, 9763470 Closed in the default model.
MAR04737 | 2-aminoadipate 6-semialdehyde + H2O + NAD+ -> 2 H+ + L-2-aminoadipate + NADH | cytosol | 1.2.1.31 | ALDH7A1 | 2160277
MAR08017 | H2O + lysine + O2 -> 6-amino-2-oxohexanoate + H+ + H2O2 + NH3 | peroxisome | - | - | -
MAR08018 | 6-amino-2-oxohexanoate -> delta1-piperideine-2-carboxylate + H2O | peroxisome | - | - | -
MAR08019 | delta1-piperideine-2-carboxylate + H+ + NADH -> L-pipecolate + NAD+ | peroxisome | - | - | -
MAR08021 | L-pipecolate + O2 -> 1-piperideine-6-carboxylate + H+ + H2O2 | peroxisome | 1.5.3.1, 1.5.3.7 | PIPOX | - Closed in the default model.
MAR08025 | [protein]-L-lysine + SAM -> H+ + histone-N6-methyl-L-lysine + SAH | nucleus | 2.1.1.43 | (KMT2C and KMT2B) or (KMT2C and KMT2D) or KMT2E or SETD1A or SUV39H1 or DOT1L or EZH2 or EZH1 or NSD2 or KMT5B or ASH1L or KMT2A or KMT5C or SETDB2 or SETD1B or SETDB1 or SETD7 or NSD3 or SUV39H2 or NSD1 or SETMAR or EHMT1 or SETD2 or KMT5A or EHMT2 | -
MAR08026 | histone-N6-methyl-L-lysine + SAM -> [protein]-N6,N6-dimethyl-L-lysine + H+ + SAH | nucleus | 2.1.1.43 | (KMT2C and KMT2B) or (KMT2C and KMT2D) or KMT2E or SETD1A or SUV39H1 or DOT1L or EZH2 or EZH1 or NSD2 or KMT5B or ASH1L or KMT2A or KMT5C or SETDB2 or SETD1B or SETDB1 or SETD7 or NSD3 or SUV39H2 or NSD1 or SETMAR or EHMT1 or SETD2 or KMT5A or EHMT2 | -
MAR08027 | [protein]-N6,N6-dimethyl-L-lysine + SAM -> [protein]-N6,N6,N6-trimethyl-L-lysine + H+ + SAH | nucleus | 2.1.1.43 | (KMT2C and KMT2B) or (KMT2C and KMT2D) or KMT2E or SETD1A or SUV39H1 or DOT1L or EZH2 or EZH1 or NSD2 or KMT5B or ASH1L or KMT2A or KMT5C or SETDB2 or SETD1B or SETDB1 or SETD7 or NSD3 or SUV39H2 or NSD1 or SETMAR or EHMT1 or SETD2 or KMT5A or EHMT2 | -
MAR08029 | [protein]-N6,N6,N6-trimethyl-L-lysine + H2O -> H+ + N6,N6,N6-trimethyl-L-lysine + [protein] | endoplasmic reticulum | 3.4.21.89, 3.4.-.- | SPCS1 and SPCS2 and SPCS3 and SEC11A and SEC11C | -
MAR09935: Hydroxylation of 2-Oxoadipate | 2-oxoadipate + H+ + NADH -> NAD+ + 2-Hydroxyadipic Acid | cytosol | 1.1.1.172 | - | 21962087 Closed in the default model.
MAR09952: Hydrolysis of Acetyl-Lysine | H2O + Acetyl-L-Lysine -> acetate + lysine | cytosol | 3.5.1.17 | - | 21962087 Closed in the default model.
MAR06974 | [protein] + lysine -> [protein]-L-lysine + H2O | cytosol | - | - | -
MAR06975 | [protein]-L-lysine + SAM -> [protein]-N6-methyl-L-lysine + H+ + SAH | cytosol | 2.1.1.43 | (KMT2C and KMT2B) or (KMT2C and KMT2D) or KMT2E or SETD1A or SUV39H1 or DOT1L or NSD2 or KMT5B or ASH1L or KMT2A or KMT5C or SETDB2 or SETD1B or SETDB1 or SETD7 or NSD3 or SUV39H2 or NSD1 or SETMAR or EHMT1 or SETD2 or KMT5A or SMYD3 or EHMT2 | -
MAR06976 | [protein]-N6-methyl-L-lysine + SAM -> [protein]-N6,N6-dimethyl-L-lysine + H+ + SAH | cytosol | 2.1.1.43 | (KMT2C and KMT2B) or (KMT2C and KMT2D) or KMT2E or SETD1A or SUV39H1 or DOT1L or NSD2 or KMT5B or ASH1L or KMT2A or KMT5C or SETDB2 or SETD1B or SETDB1 or SETD7 or NSD3 or SUV39H2 or NSD1 or SETMAR or EHMT1 or SETD2 or KMT5A or SMYD3 or EHMT2 | -
MAR06977 | [protein]-N6,N6-dimethyl-L-lysine + SAM -> [protein]-N6,N6,N6-trimethyl-L-lysine + H+ + SAH | cytosol | 2.1.1.43 | (KMT2C and KMT2B) or (KMT2C and KMT2D) or KMT2E or SETD1A or SUV39H1 or DOT1L or NSD2 or KMT5B or ASH1L or KMT2A or KMT5C or SETDB2 or SETD1B or SETDB1 or SETD7 or NSD3 or SUV39H2 or NSD1 or SETMAR or EHMT1 or SETD2 or KMT5A or SMYD3 or EHMT2 | -
MAR06978 | [protein]-N6,N6,N6-trimethyl-L-lysine + H2O -> [protein] + H+ + N6,N6,N6-trimethyl-L-lysine | cytosol | 3.4.21.89, 3.4.-.- | SPCS1 and SPCS2 and SPCS3 and SEC11A and SEC11C | -
MAR09940: Formation of Homocitrulline | carbamoyl-phosphate + lysine <-> H+ + Pi + Homocitrulline | cytosol | 2.1.3.8 | - | 21962087
MAR10358: Acetylation of Lysine | acetyl-CoA + lysine -> CoA + H+ + Acetyl-L-Lysine | mitochondria | - | - | 21962087 Closed in the default model.
MAR04288 | AKG + H+ + lysine + NADPH -> H2O + NADP+ + saccharopine | mitochondria | 1.5.1.8 | AASS | - Closed in the default model.
MAR04667 | H2O + NAD+ + saccharopine -> 2-aminoadipate 6-semialdehyde + glutamate + H+ + NADH | mitochondria | 1.5.1.9 | AASS or SCCPDH | 235294, 4774398 Closed in the default model.
MAR04739 | 2-aminoadipate 6-semialdehyde + H2O + NAD+ -> 2 H+ + L-2-aminoadipate + NADH | mitochondria | 1.2.1.31 | ALDH7A1 | - Closed in the default model.
MAR04597 | 2-oxoadipate + glutamate -> AKG + L-2-aminoadipate | mitochondria | 2.6.1.39 | AADAT | 8087205 Closed in the default model.
MAR04668 | H2O + NADP+ + saccharopine -> 2-aminoadipate 6-semialdehyde + glutamate + H+ + NADPH | mitochondria | 1.5.1.10 | AASS | 2117549 Closed in the default model.